EMBL GEMs Micromonospora aurantiaca ATCC 27029: Glycine, serine, alanine, and threonine metabolism
Organism: Micromonospora aurantiaca ATCC 27029
3 reactions and 4 genes.
The model file names no subsystems; reactions are grouped by the subsystem or pathway that their identifiers have in BiGG, VMH, KEGG or MetaCyc, so a group may be only a fragment of its pathway.

1. HSDx, EC 1.1.1.3
   L-Homoserine + NAD+ <-> L-Aspartate 4-semialdehyde + H+ + NADH  (cytosol)
   Genes: WP_013288280.1

2. L-allo-Threonine Aldolase, EC 4.1.2.5
   L-Allo-threonine -> Acetaldehyde + Glycine  (cytosol)
   Genes: WP_013286616.1 or WP_013287640.1 or WP_013288262.1

3. Threonine aldolase, EC 4.1.2.5
   L-Threonine -> Acetaldehyde + Glycine  (cytosol)
   Genes: WP_013286616.1 or WP_013287640.1 or WP_013288262.1

Genes: WP_013288280.1, WP_013286616.1, WP_013287640.1, WP_013288262.1